Path2Models BMID000000140532: Reactions with no subsystem
Organism: Beijerinckia indica subsp. indica (strain ATCC 9039 / DSM 1715 / NCIB 8712)
21 reactions and 48 genes.

1. succinate:acceptor oxidoreductase (MNXR56677_i), EC 1.3.99.1
   AH2 + fumarate(2-) ⇌ succinate(2-) + an oxidized electron acceptor  (intracellular)
   Genes: Bind_2747 or Bind_2749 or Bind_2750 or Bind_2751

2. O3-acetyl-L-serine:thiosulfate 2-amino-2-carboxyethyltransferase (reducing, L-cysteine-forming) (MNXR15807_i), EC 2.5.1.47, 2.5.1.49, 4.2.99.8
   H(+) + thioredoxin + trioxidosulfanidosulfate(1-) + O-acetyl-L-serine zwitterion ⇌ thioredoxin disulfide + acetate + L-cysteine zwitterion + HSO(3)(-)  (intracellular)
   Genes: Bind_0213 or Bind_1220 or Bind_0812

3. citrate oxaloacetate-lyase (forming acetate from the pro-S carboxymethyl group of citrate) (MNXR1171_i), EC 4.1.3.6
   citrate ⇌ acetate + oxaloacetate  (intracellular)
   Genes: Bind_1188 or Bind_2534 or Bind_1409 or Bind_2580

4. R05062 (MNXR15891_i), EC 1.1.2.8, 1.1.99.8
   prop-2-ynal + pyrroloquinoline quinol(3-) ⇌ prop-2-yn-1-ol + pyrroloquinoline quinone  (intracellular)
   Genes: Bind_3639

5. methanol:hydrogen-peroxide oxidoreductase (MNXR4427_i), EC 1.11.1.21, 1.11.1.6, 1.11.1.7
   2 H2O + formaldehyde ⇌ methanol + hydrogen peroxide  (intracellular)
   Genes: Bind_1271 or Bind_3566 or Bind_0973

6. Cystathionine L-homocysteine-lyase (deaminating) (MNXR14767_i), EC 4.4.1.8
   H2O + cystathionine ⇌ homocysteine zwitterion + NH4(+) + pyruvate  (intracellular)
   Genes: Bind_1604

7. 2-Acetolactate pyruvate-lyase (carboxylating) (MNXR56370_i), EC 2.2.1.6
   pyruvate + 2-Hydroxyethyl-ThPP ⇌ H(+) + 2-acetyllactate + Thiamine diphosphate  (intracellular)
   Genes: Bind_1554 or Bind_2419 or Bind_2420

8. pyruvate:NAD+ 2-oxidoreductase (CoA-acetylating) (MNXR4132_i), EC 1.2.1.-, 1.2.1.51, 1.2.4.1, 1.8.1.4, 2.3.1.12
   CoA + pyruvate + NAD(+) ⇌ NADH(2-) + CO(2) + acetyl-CoA(4-)  (intracellular)
   Genes: Bind_0119 or Bind_0120 or Bind_0121 or Bind_1505 or Bind_1506 or Bind_1507 or Bind_1508 or Bind_1529 or Bind_3609

9. Acetyl-CoA:carbon-dioxide ligase (ADP-forming) (MNXR48676_i), EC 6.4.1.2
   acetyl-CoA(4-) + Carboxybiotin-carboxyl-carrier protein ⇌ malonyl-CoA(5-) + Holo-[carboxylase]  (intracellular)
   Genes: Bind_1338 or Bind_1339 or Bind_1987 or Bind_2918 or Bind_3891

10. biotin-carboxyl-carrier-protein:carbon-dioxide ligase (ADP-forming) (MNXR48675_i), EC 6.3.4.14
   ATP + bicarbonate + Holo-[carboxylase] ⇌ Carboxybiotin-carboxyl-carrier protein + ADP + phosphate  (intracellular)
   Genes: Bind_1338 or Bind_3891 or Bind_1339 or Bind_1987 or Bind_2918

11. 2-Oxoglutarate dehydrogenase complex (MNXR595_i), EC 1.2.1.52, 1.2.4.2, 1.8.1.4, 2.3.1.61
   CoA + 2-oxoglutarate + NAD(+) ⇌ NADH(2-) + CO(2) + succinyl-CoA(5-)  (intracellular)
   Genes: Bind_1508 or Bind_3607 or Bind_3608 or Bind_3609

12. 2-oxoglutarate:[dihydrolipoyllysine-residue succinyltransferase]-lipoyllysine 2-oxidoreductase (decarboxylating, acceptor-succinylating) (MNXR48458_i), EC 1.2.4.2
   2 H(+) + 2-oxoglutarate + Enzyme N6-(lipoyl)lysine ⇌ CO(2) + [Dihydrolipoyllysine-residue succinyltransferase] S-succinyldihydrolipoyllysine  (intracellular)
   Genes: Bind_1508 or Bind_3607 or Bind_3608 or Bind_3609

13. R09094 (MNXR55423_i)
   H(+) + formate ⇌ CO(2) + H2  (intracellular)
   Genes: Bind_0988 or Bind_0990 or Bind_0991

14. RXN-13158.c (MNXR5662_i), EC 1.1.1.85
   NAD(+) + (2R,3S)-3-isopropylmalate(2-) ⇌ NADH(2-) + CO(2) + 4-methyl-2-oxopentanoate  (intracellular)
   Genes: Bind_1182

15. 2-Propyn-1-al:NAD+ oxidoreductase (MNXR15207_i), EC 1.2.1.3
   H2O + prop-2-ynal + NAD(+) ⇌ 2 H(+) + NADH(2-) + propynoate  (intracellular)
   Genes: Bind_2852

16. L-Histidinol:NAD+ oxidoreductase (MNXR2968_i), EC 1.1.1.23
   3 H(+) + 2 NADH(2-) + L-histidine zwitterion ⇌ L-histidinol(1+) + H2O + 2 NAD(+)  (intracellular)
   Genes: Bind_0668

17. citrate hydroxymutase (MNXR30608_i), EC 4.2.1.3
   isocitrate(3-) ⇌ citrate  (intracellular)
   Genes: Bind_0908 or Bind_1181

18. 3-isopropylmalate dehydratase (MNXR6217_i), EC 4.2.1.33
   (2S)-2-isopropylmalate(2-) ⇌ (2R,3S)-3-isopropylmalate(2-)  (intracellular)
   Genes: Bind_2103 or Bind_3457 or Bind_0216 or Bind_3458

19. BIOMASS_REACTION
   glycine + L-tyrosine zwitterion + L-aspartate(1-) + L-lysinium(1+) + L-threonine zwitterion + L-isoleucine zwitterion + L-leucine zwitterion + L-valine zwitterion + L-argininium(1+) + L-asparagine zwitterion + glutamate(1-) + L-glutamine zwitterion + L-proline + L-histidine zwitterion + L-alanine zwitterion + L-serine + L-cysteine zwitterion + L-methionine zwitterion + L-phenylalanine + L-tryptophan zwitterion + AMP + GMP(3-) + CMP + UMP(2-) + dAMP + dGMP(2-) + dCMP(2-) + dTMP + glycogen + ATP → ADP + phosphate + biomass  (biomass)

20. R07465 (MNXR17319_i)
   2-iminoacetate + C15815 + L-tyrosine zwitterion ⇌ 4-methyl-5-(2-phosphonatooxyethyl)thiazole(2-)  (intracellular)
   Genes: Bind_2164

21. R07464 (MNXR17318_i)
   4-methyl-5-(2-phosphonatooxyethyl)thiazole(2-) ⇌ C15815 + 1-deoxy-D-xylulose 5-phosphate(2-) + L-tyrosine zwitterion  (intracellular)
   Genes: Bind_2164

Genes: Bind_2747, Bind_2749, Bind_2750, Bind_2751, Bind_1188, Bind_2534, Bind_1409, Bind_2580, Bind_1338, Bind_3891, Bind_1339, Bind_1987, Bind_2918, Bind_0213, Bind_1220, Bind_0812, Bind_3639, Bind_2852, Bind_1554, Bind_2419, Bind_2420, Bind_1271, Bind_3566, Bind_0973, Bind_2164, Bind_1604, Bind_0908, Bind_1181, Bind_0119, Bind_0120, Bind_0121, Bind_1505, Bind_1506, Bind_1507, Bind_1508, Bind_1529, Bind_3609, Bind_3607, Bind_3608, Bind_0988, Bind_0990, Bind_0991, Bind_1182, Bind_2103, Bind_3457, Bind_0216, Bind_3458, Bind_0668